Reactions with no subsystem in Komagataella phaffii GS115 (part 2 of 115)
Subsystem of modelPP_PH20 (edkerk/pcSecYeastSpecies), a genome-scale metabolic model of Komagataella phaffii GS115. It holds 18090 reactions and 849 genes.

221. nucleoside-diphosphate kinase (ATP:dADP)
   ADP + dATP -> ATP + dADP  (cytoplasm)
   Genes: PAS_chr2-2_0059

222. deoxyadenylate kinase
   ADP + dADP -> ATP + dAMP  (cytoplasm)
   Genes: PAS_chr3_0257

223. deoxyadenylate kinase
   ATP + dAMP -> ADP + dADP  (cytoplasm)
   Genes: PAS_chr3_0257

224. nucleoside-diphosphate kinase (ATP:dADP)
   ATP + dADP -> ADP + dATP  (cytoplasm)
   Genes: PAS_chr2-2_0059

225. guanylate kinase (GMP:ATP)
   ATP + GMP -> ADP + GDP  (cytoplasm)
   Genes: PAS_chr2-2_0219

226. thioredoxin reductase (NADPH)
   H+ + NADPH + Oxidized thioredoxin -> NADP + Reduced thioredoxin  (cytoplasm)
   Genes: PAS_chr4_0284

227. ribonucleoside-triphosphate reductase (GTP)
   GTP + Reduced thioredoxin -> H2O + dGTP + Oxidized thioredoxin  (cytoplasm)
   Genes: PAS_chr4_0284

228. nucleoside-triphosphatase (dGTP)
   H2O + dGTP -> H+ + Phosphate + dGDP  (cytoplasm)
   Genes: PAS_chr1-1_0063

229. deoxyguanylate kinase (dGMP:ATP)
   ADP + dGDP -> ATP + dGMP  (cytoplasm)
   Genes: PAS_chr2-2_0219

230. deoxyguanylate kinase (dGMP:ATP)
   ATP + dGMP -> ADP + dGDP  (cytoplasm)
   Genes: PAS_chr2-2_0219

231. nucleoside-diphosphate kinase (ATP:dGDP)
   ATP + dGDP -> ADP + dGTP  (cytoplasm)
   Genes: PAS_chr2-2_0059

232. Nucleoside triphosphate pyrophosphorylase (dgtp)
   H2O + dGTP -> Diphosphate + H+ + dGMP  (cytoplasm)
   Genes: PAS_chr3_1255

233. nucleoside-diphosphate kinase (ATP:dGDP)
   ADP + dGTP -> ATP + dGDP  (cytoplasm)
   Genes: PAS_chr2-2_0059

234. nucleoside-diphosphate kinase (ATP:dGDP)
   ATP + dGDP -> ADP + dGTP  (cytoplasm)
   Genes: PAS_chr2-1_0769

235. nucleoside-diphosphate kinase (ATP:dGDP)
   ADP + dGTP -> ATP + dGDP  (cytoplasm)
   Genes: PAS_chr2-1_0769

236. ribonucleoside-triphosphate reductase (CTP)
   CTP + Reduced thioredoxin -> H2O + Oxidized thioredoxin + dCTP  (cytoplasm)
   Genes: PAS_chr4_0284

237. ribonucleoside-triphosphate reductase (UTP)
   UTP + Reduced thioredoxin -> H2O + Oxidized thioredoxin + dUTP  (cytoplasm)
   Genes: PAS_chr4_0284

238. hydrogen peroxide reductase (thioredoxin)
   H2O2 + Reduced thioredoxin -> 2 H2O + Oxidized thioredoxin  (cytoplasm)
   Genes: PAS_chr2-2_0220

239. hydrogen peroxide reductase (thioredoxin)
   H2O2 + Reduced thioredoxin -> 2 H2O + Oxidized thioredoxin  (cytoplasm)
   Genes: PAS_chr4_0284

240. phosphoadenylyl-sulfate reductase (thioredoxin)
   3'-Phosphoadenylyl sulfate + Reduced thioredoxin -> 2 H+ + Adenosine 3',5'-bisphosphate + Sulfite + Oxidized thioredoxin  (cytoplasm)
   Genes: PAS_chr4_0284

241. 3',5'-bisphosphate nucleotidase
   H2O + Adenosine 3',5'-bisphosphate -> Phosphate + AMP  (cytoplasm)
   Genes: PAS_chr2-1_0547

242. Hydrogen-sulfide:ferredoxin oxidoreductase
   8 H+ + 6 Reduced ferredoxin + Sulfite -> 3 H2O + 6 Oxidized ferredoxin + Hydrogen sulfide  (cytoplasm)

243. frdo
   2 Oxidized ferredoxin + NADPH -> H+ + 2 Reduced ferredoxin + NADP  (cytoplasm)
   Genes: PAS_chr3_0058

244. frdo
   H+ + 2 Reduced ferredoxin + NADP -> 2 Oxidized ferredoxin + NADPH  (cytoplasm)
   Genes: PAS_chr3_0058

245. L-glutamate:ferredoxin oxidoreductase (transaminating)
   2 H+ + 2-Oxoglutarate + L-Glutamine + 2 Reduced ferredoxin -> 2 L-Glutamate + 2 Oxidized ferredoxin  (cytoplasm)
   Genes: PAS_chr3_1024

246. histidinol-phosphate transaminase
   L-Glutamate + 3-(Imidazol-4-yl)-2-oxopropyl phosphate -> 2-Oxoglutarate + L-Histidinol phosphate  (cytoplasm)
   Genes: PAS_chr2-1_0684

247. 4-Trimethylammoniobutanoate,2-oxoglutarate:oxygen oxidoreductase (3-hydroxylating)
   2-Oxoglutarate + Oxygen + 4-Trimethylammoniobutanoate -> CO2 + Succinate + Carnitine  (cytoplasm)
   Genes: PAS_chr1-1_0127

248. carnitine O-acetyltransferase
   Acetyl-CoA + Carnitine -> CoA + O-Acetylcarnitine  (cytoplasm)
   Genes: PAS_chr1-4_0074

249. carnitine O-acetyltransferase
   CoA + O-Acetylcarnitine -> Acetyl-CoA + Carnitine  (cytoplasm)
   Genes: PAS_chr1-4_0074

250. acetyl-CoA carboxylase, reversible reaction
   ATP + Acetyl-CoA + Bicarbonate -> H+ + Phosphate + ADP + Malonyl-CoA  (cytoplasm)
   Genes: PAS_chr1-4_0249

251. acetyl-CoA carboxylase, reversible reaction
   H+ + Phosphate + ADP + Malonyl-CoA -> ATP + Acetyl-CoA + Bicarbonate  (cytoplasm)
   Genes: PAS_chr1-4_0249

252. N-acetylglucosamine-6-phosphate synthase
   Acetyl-CoA + D-Glucosamine 6-phosphate -> H+ + CoA + N-Acetyl-D-glucosamine 6-phosphate  (cytoplasm)
   Genes: PAS_chr4_0060

253. N-acetylglucosamine-6-phosphate synthase
   H+ + CoA + N-Acetyl-D-glucosamine 6-phosphate -> Acetyl-CoA + D-Glucosamine 6-phosphate  (cytoplasm)
   Genes: PAS_chr4_0060

254. Acetyl-CoA ACP transacylase
   Acetyl-CoA + acyl carrier protein -> CoA + Acetyl-ACP  (cytoplasm)
   Genes: PAS_chr1-1_0008 and PAS_chr1-4_0295

255. Acetyl-CoA ACP transacylase
   CoA + Acetyl-ACP -> Acetyl-CoA + acyl carrier protein  (cytoplasm)
   Genes: PAS_chr1-1_0008 and PAS_chr1-4_0295

256. fatty-acyl-ACP hydrolase
   H+ + acyl carrier protein + Dodecanoate -> H2O + Dodecanoyl-ACP  (cytoplasm)
   Genes: PAS_chr1-1_0008 and PAS_chr1-4_0295

257. fatty-acyl-ACP hydrolase
   H2O + Dodecanoyl-ACP -> H+ + acyl carrier protein + Dodecanoate  (cytoplasm)
   Genes: PAS_chr1-1_0008 and PAS_chr1-4_0295

258. fatty-acyl-ACP hydrolase
   H+ + acyl carrier protein + tetradecanoate -> H2O + Myristoyl-ACP  (cytoplasm)
   Genes: PAS_chr1-1_0008 and PAS_chr1-4_0295

259. fatty-acyl-ACP hydrolase
   H2O + Myristoyl-ACP -> H+ + acyl carrier protein + tetradecanoate  (cytoplasm)
   Genes: PAS_chr1-1_0008 and PAS_chr1-4_0295

260. fatty-acyl-ACP hydrolase
   H+ + Hexadecanoate + acyl carrier protein -> H2O + Palmitoyl-ACP  (cytoplasm)
   Genes: PAS_chr1-1_0008 and PAS_chr1-4_0295

261. fatty-acyl-ACP hydrolase
   H2O + Palmitoyl-ACP -> H+ + Hexadecanoate + acyl carrier protein  (cytoplasm)
   Genes: PAS_chr1-1_0008 and PAS_chr1-4_0295

262. fatty-acyl-ACP hydrolase
   H+ + octadecanoate + acyl carrier protein -> H2O + Octadecanoyl-ACP  (cytoplasm)
   Genes: PAS_chr1-1_0008 and PAS_chr1-4_0295

263. fatty-acyl-ACP hydrolase
   H2O + Octadecanoyl-ACP -> H+ + octadecanoate + acyl carrier protein  (cytoplasm)
   Genes: PAS_chr1-1_0008 and PAS_chr1-4_0295

264. Malonyl-CoA-ACP transacylase
   Malonyl-CoA + acyl carrier protein -> CoA + Malonyl-[acyl-carrier protein]  (cytoplasm)
   Genes: PAS_chr1-1_0008 and PAS_chr1-4_0295

265. Malonyl-CoA-ACP transacylase
   CoA + Malonyl-[acyl-carrier protein] -> Malonyl-CoA + acyl carrier protein  (cytoplasm)
   Genes: PAS_chr1-1_0008 and PAS_chr1-4_0295

266. dodecanoyl-CoA:malonyl-CoA C-acyltransferase
   Malonyl-CoA + Dodecanoyl-CoA -> CO2 + CoA + 3-Oxotetradecanoyl-CoA  (cytoplasm)
   Genes: PAS_chr3_0602

267. 3-tetradecanoyl-CoA reductase
   H+ + NADPH + 3-Oxotetradecanoyl-CoA -> NADP + (S)-3-Hydroxytetradecanoyl-CoA  (cytoplasm)
   Genes: PAS_chr4_0368

268. 3-Hydroxytetradecanoyl-CoA dehydrogenase
   (S)-3-Hydroxytetradecanoyl-CoA -> H2O + trans-Tetradec-2-enoyl-CoA  (cytoplasm)
   Genes: PAS_chr3_0222

269. (2E)-tetradecanoyl-CoA reductase
   H+ + NADPH + trans-Tetradec-2-enoyl-CoA -> NADP + Tetradecanoyl-CoA  (cytoplasm)
   Genes: PAS_chr4_0780

270. Average fatty acyl-CoA
   0.136 Palmitoyl-CoA + 0.036 Stearoyl-CoA + 0.303 Octadecenoyl-CoA + 0.004 Tetradecanoyl-CoA + 0.004 Hexacosanoyl-CoA + 0.214 (9Z,12Z,15Z)-Octadecatrienoyl-CoA + 0.033 Hexadecenoyl-CoA + 0.271 Octadecynoyl-CoA <-> Average acyl-CoA  (cytoplasm)

271. acyl-CoA:1-acyl-sn-glycero-3-phosphoglycerol O-acyltransferase
   Average acyl-CoA + 1-Acyl-sn-glycero-3-phosphoglycerol <-> CoA + Phosphatidylglycerol, yeast-specific  (cytoplasm)

272. Phosphatidylglycerol cholinephosphohydrolase
   H2O + Phosphatidylglycerol, yeast-specific -> H+ + Glycerol 3-phosphate + 1,2-Diacylglycerol, yeast-specific  (cytoplasm)
   Genes: PAS_chr4_0700

273. Diglycerides and triglycerides composition (mmol/mmol)
   0.345 1,2-Diacylglycerol, yeast-specific + 0.655 triglyceride, yeast-specific -> Average glyceride  (cytoplasm)

274. Lipid composition (mmol/g)
   0.2051 PHOSPHOLIPID + 0.4766 Sterols + 0.1167 Steryl Ester + 0.7272 Average glyceride + 0.0091 Sphingolipids -> Lipids  (cytoplasm)

275. Lipid composition (mmol/g)- Glycerol
   0.2312 Phosphatidylcholine, yeast-specific + 0.0156 Phosphatidate, yeast-specific + 1.0022 Average fatty acid + 0.0619 phosphatidylserine, yeast-specific + 0.0564 phosphatidyl-1D-myo-inositol, yeast-specific + 0.1679 phosphatidylethanolamine, yeast-specific + 0.0199 Cardiolipin, yeast-specific + 0.4771 Sterols + 0.0874 Average glyceride + 0.0349 Sphingolipids -> Lipids  (cytoplasm) Closed in the default model.

276. Lipid composition (mmol/g)- Methanol
   0.1909 Phosphatidylcholine, yeast-specific + 0.0043 Phosphatidate, yeast-specific + 1.6317 Average fatty acid + 0.0556 phosphatidylserine, yeast-specific + 0.0507 phosphatidyl-1D-myo-inositol, yeast-specific + 0.1329 phosphatidylethanolamine, yeast-specific + 0.0183 Cardiolipin, yeast-specific + 0.4026 Sterols + 4e-06 Average glyceride + 0.0349 Sphingolipids -> Lipids  (cytoplasm) Closed in the default model.

277. Diacylglycerol acyl-hydrolase
   H2O + 1,2-Diacylglycerol, yeast-specific -> H+ + Average fatty acid + Monoacylglycerol  (cytoplasm)
   Genes: PAS_chr2-1_0279

278. Average fatty acid
   0.136 Hexadecanoate + 0.036 octadecanoate + 0.004 hexacosanoate + 0.004 tetradecanoate + 0.033 Hexadecenoate + 0.303 octadecenoate + 0.271 octadecadienoate + 0.214 (9Z,12Z,15Z)-Octadecatrienoic acid <-> Average fatty acid  (cytoplasm)

279. Monoacylglycerol hydrolase
   H2O + Monoacylglycerol -> H+ + Glycerol + Average fatty acid  (cytoplasm)
   Genes: PAS_chr2-1_0279

280. Glycerol dehydrogenase (NADP-dependent)
   NADP + Glycerol -> H+ + NADPH + Dihydroxyacetone  (cytoplasm)
   Genes: PAS_chr1-1_0360

281. Dihydroxyacetone kinase
   ATP + Dihydroxyacetone -> H+ + ADP + Dihydroxyacetone phosphate  (cytoplasm)
   Genes: PAS_chr3_0841

282. D-Fructose 1-phosphate D-glyceraldehyde-3-phosphate-lyase
   Dihydroxyacetone phosphate + D-Glyceraldehyde -> D-Fructose 1-phosphate  (cytoplasm)
   Genes: PAS_chr1-1_0072

283. D-Fructose 1-phosphate D-glyceraldehyde-3-phosphate-lyase
   D-Fructose 1-phosphate -> Dihydroxyacetone phosphate + D-Glyceraldehyde  (cytoplasm)
   Genes: PAS_chr1-1_0072

284. Sedoheptulose 1,7-bisphosphate D-glyceraldehyde-3-phosphate-lyase
   Dihydroxyacetone phosphate + D-Erythrose 4-phosphate -> Sedoheptulose 1,7-bisphosphate  (cytoplasm)
   Genes: PAS_chr1-1_0072

285. Sedoheptulose 1,7-bisphosphate D-glyceraldehyde-3-phosphate-lyase
   Sedoheptulose 1,7-bisphosphate -> Dihydroxyacetone phosphate + D-Erythrose 4-phosphate  (cytoplasm)
   Genes: PAS_chr1-1_0072

286. alkaline phosphatase
   H2O + Dihydroxyacetone phosphate -> Phosphate + Dihydroxyacetone  (cytoplasm)
   Genes: PAS_chr2-2_0034

287. fructose-bisphosphate aldolase
   Dihydroxyacetone phosphate + Glyceraldehyde 3-phosphate -> D-Fructose 1,6-bisphosphate  (cytoplasm)
   Genes: PAS_chr1-1_0072

288. fructose-bisphosphate aldolase
   D-Fructose 1,6-bisphosphate -> Dihydroxyacetone phosphate + Glyceraldehyde 3-phosphate  (cytoplasm)
   Genes: PAS_chr1-1_0072

289. fructose-bisphosphate aldolase
   Dihydroxyacetone phosphate + Glyceraldehyde 3-phosphate -> D-Fructose 1,6-bisphosphate  (cytoplasm)
   Genes: PAS_chr1-1_0319

290. fructose-bisphosphate aldolase
   D-Fructose 1,6-bisphosphate -> Dihydroxyacetone phosphate + Glyceraldehyde 3-phosphate  (cytoplasm)
   Genes: PAS_chr1-1_0319

291. glycerol-3-phosphate dehydrogenase (NAD)
   H+ + NADH + Dihydroxyacetone phosphate -> NAD+ + Glycerol 3-phosphate  (cytoplasm)
   Genes: PAS_chr2-2_0111

292. 1-acyl-sn-glycero-3-phosphoglycerol O-acyltransferase
   Glycerol 3-phosphate + 1-Acyl-sn-glycerol 3-phosphate -> Phosphate + 1-Acyl-sn-glycero-3-phosphoglycerol  (cytoplasm) Closed in the default model.

293. glycerol-3-phosphatase
   H2O + Glycerol 3-phosphate -> Phosphate + Glycerol  (cytoplasm)
   Genes: PAS_chr2-1_0016

294. glycerol kinase
   ATP + Glycerol -> H+ + ADP + Glycerol 3-phosphate  (cytoplasm)
   Genes: PAS_chr4_0783

295. glycerol 3-phosphate acyltransferase (glycerol 3-phosphate), yeast-specific
   Glycerol 3-phosphate + Average acyl-CoA -> CoA + 1-Acyl-sn-glycerol 3-phosphate  (cytoplasm)
   Genes: PAS_chr1-3_0081

296. triacylglycerol acylhydrolase
   H2O + 1-Acyl-sn-glycerol 3-phosphate -> H+ + Glycerol 3-phosphate + Average fatty acid  (cytoplasm)
   Genes: PAS_chr2-1_0279

297. glycerol 3-phosphate acyltransferase (glycerol 3-phosphate), yeast-specific
   Glycerol 3-phosphate + Average acyl-CoA -> CoA + 1-Acyl-sn-glycerol 3-phosphate  (cytoplasm)
   Genes: PAS_chr3_0073

298. triacylglycerol acylhydrolase
   H2O + 1-Acyl-sn-glycerol 3-phosphate -> H+ + Glycerol 3-phosphate + Average fatty acid  (cytoplasm)
   Genes: PAS_chr2-1_0794

299. 1-Acyl-glycerol-3-phosphate acyltransferase, yeast-specific
   Average acyl-CoA + 1-Acyl-sn-glycerol 3-phosphate -> CoA + Phosphatidate, yeast-specific  (cytoplasm)
   Genes: PAS_chr1-3_0156

300. phosphatidate kinase, yeast-specific
   ATP + Phosphatidate, yeast-specific -> ADP + diacylglycerol pyrophosphate, yeast-specific  (cytoplasm)

301. lipid phosphate phosphatase, yeast-specific
   H2O + diacylglycerol pyrophosphate, yeast-specific -> H+ + Phosphate + Phosphatidate, yeast-specific  (cytoplasm)
   Genes: PAS_chr1-1_0498

302. Phospholipid composition (mmol/mmol)
   0.5066 Phosphatidylcholine, yeast-specific + 0.0246 Phosphatidate, yeast-specific + 0.0645 phosphatidylserine, yeast-specific + 0.0617 phosphatidyl-1D-myo-inositol, yeast-specific + 0.3287 phosphatidylethanolamine, yeast-specific + 0.0138 Cardiolipin, yeast-specific -> PHOSPHOLIPID  (cytoplasm)

303. triacylglycerol acylhydrolase
   H2O + Phosphatidate, yeast-specific -> H+ + 1-Acyl-sn-glycerol 3-phosphate + Average fatty acid  (cytoplasm)
   Genes: PAS_chr2-1_0279

304. 1-Acyl-glycerol-3-phosphate acyltransferase, yeast-specific
   Average acyl-CoA + 1-Acyl-sn-glycerol 3-phosphate -> CoA + Phosphatidate, yeast-specific  (cytoplasm)
   Genes: PAS_chr3_0271

305. triacylglycerol acylhydrolase
   H2O + Phosphatidate, yeast-specific -> H+ + 1-Acyl-sn-glycerol 3-phosphate + Average fatty acid  (cytoplasm)
   Genes: PAS_chr2-1_0794

306. diacylglycerol pyrophosphate phosphatase, yeast-specific
   H2O + Phosphatidate, yeast-specific -> Phosphate + 1,2-Diacylglycerol, yeast-specific  (cytoplasm)
   Genes: PAS_chr1-1_0498

307. Diacylglycerol acyl-hydrolase
   H2O + 1,2-Diacylglycerol, yeast-specific -> H+ + Average fatty acid + Monoacylglycerol  (cytoplasm)
   Genes: PAS_chr2-1_0794

308. Monoacylglycerol hydrolase
   H2O + Monoacylglycerol -> H+ + Glycerol + Average fatty acid  (cytoplasm)
   Genes: PAS_chr2-1_0794

309. phosphatidylcholine-diacylglycerol acyltransferase
   Phosphatidylcholine, yeast-specific + 1,2-Diacylglycerol, yeast-specific -> 1-Acyl-sn-glycerol-3-phosphocholine, yeast-specific + triglyceride, yeast-specific  (cytoplasm)
   Genes: PAS_chr2-1_0878

310. lysophospholipase
   H2O + 1-Acyl-sn-glycerol-3-phosphocholine, yeast-specific -> H+ + sn-glycero-3-Phosphocholine + Average fatty acid  (cytoplasm)
   Genes: PAS_chr1-1_0009

311. Glycerophosphodiester phosphodiesterase (Glycerophosphocholine)
   H2O + sn-glycero-3-Phosphocholine -> H+ + Glycerol 3-phosphate + Choline  (cytoplasm)
   Genes: PAS_chr2-2_0314

312. Choline kinase
   ATP + Choline -> H+ + ADP + Choline phosphate  (cytoplasm)
   Genes: PAS_chr1-4_0390

313. choline phosphate cytididyltransferase
   H+ + CTP + Choline phosphate -> Diphosphate + CDP-choline  (cytoplasm)
   Genes: PAS_chr2-2_0401

314. diacylglycerol cholinephosphotransferase, yeast-specific
   1,2-Diacylglycerol, yeast-specific + CDP-choline -> H+ + CMP + Phosphatidylcholine, yeast-specific  (cytoplasm)
   Genes: PAS_chr2-2_0357

315. phospholipase A2
   H2O + Phosphatidylcholine, yeast-specific -> H+ + Average fatty acid + 1-Acyl-sn-glycerol-3-phosphocholine, yeast-specific  (cytoplasm)
   Genes: PAS_chr4_0153

316. lysophospholipase
   H2O + 1-Acyl-sn-glycerol-3-phosphocholine, yeast-specific -> H+ + sn-glycero-3-Phosphocholine + Average fatty acid  (cytoplasm)
   Genes: PAS_chr4_0153

317. Glycerophosphodiester phosphodiesterase (Glycerophosphocholine)
   H2O + sn-glycero-3-Phosphocholine -> H+ + Glycerol 3-phosphate + Choline  (cytoplasm)
   Genes: PAS_chr3_0305

318. Lyso-phosphatidylcholine acyltransferase acyltransferase, yeast-specific
   Average acyl-CoA + 1-Acyl-sn-glycerol-3-phosphocholine, yeast-specific -> CoA + Phosphatidylcholine, yeast-specific  (cytoplasm)
   Genes: PAS_chr3_0271

319. phospholipase A2
   H2O + Phosphatidylcholine, yeast-specific -> H+ + Average fatty acid + 1-Acyl-sn-glycerol-3-phosphocholine, yeast-specific  (cytoplasm)
   Genes: PAS_chr2-1_0466

320. pyruvate carboxylase
   H2O + Phosphatidylcholine, yeast-specific -> H+ + Choline phosphate + 1,2-Diacylglycerol, yeast-specific  (cytoplasm)
   Genes: PAS_chr4_0700

321. S-adenosyl-L-methionine:1,2-diacyl-sn-glycerol 3-amino-3-carboxypropyltransferase
   S-Adenosyl-L-methionine + 1,2-Diacylglycerol, yeast-specific -> H+ + 5-Methylthioadenosine + Diacylglycerylhomoserine  (cytoplasm)
   Genes: PAS_chr2-2_0286

322. 5'-methylthioadenosine phosphorylase
   Phosphate + 5-Methylthioadenosine -> Adenine + 5-Methylthio-5-deoxy-D-ribose 1-phosphate  (cytoplasm)
   Genes: AT250_GQ_6803809

323. 5-methylthioribose-1-phosphate isomerase
   5-Methylthio-5-deoxy-D-ribose 1-phosphate -> 5-Methylthio-5-deoxy-D-ribulose 1-phosphate  (cytoplasm)
   Genes: PAS_chr1-4_0545

324. 5-Methylthio-5-deoxy-D-ribulose 1-phosphate dehydratase
   5-Methylthio-5-deoxy-D-ribulose 1-phosphate -> H2O + 2,3-diketo-5-methylthio-1-phosphopentane  (cytoplasm)
   Genes: PAS_chr4_0280

325. 5-(methylthio)-2,3-dioxopentyl-phosphate phosphohydrolase (isomerizing)
   H2O + 2,3-diketo-5-methylthio-1-phosphopentane -> H+ + Phosphate + 1,2-Dihydroxy-5-(methylthio)pent-1-en-3-one  (cytoplasm)
   Genes: PAS_chr2-2_0446

326. 1,2-dihydroxy-5-(methylthio)pent-1-en-3-one:oxygen oxidoreductase
   Oxygen + 1,2-Dihydroxy-5-(methylthio)pent-1-en-3-one -> H+ + Formate + 2-keto-4-methylthiobutyrate  (cytoplasm)
   Genes: PAS_chr2-1_0422

327. 2-keto-4-methylthiobutyrate transamination
   L-Glutamate + 2-keto-4-methylthiobutyrate -> 2-Oxoglutarate + L-Methionine  (cytoplasm)
   Genes: PAS_chr1-4_0608

328. 4-Trimethylammoniobutanoate,2-oxoglutarate:oxygen oxidoreductase (3-hydroxylating)
   2-Oxoglutarate + Oxygen + 4-Trimethylammoniobutanoate -> CO2 + Succinate + Carnitine  (cytoplasm)
   Genes: PAS_chr1-4_0675

329. carnitine O-acetyltransferase
   Acetyl-CoA + Carnitine -> CoA + O-Acetylcarnitine  (cytoplasm)
   Genes: PAS_chr3_0761

330. carnitine O-acetyltransferase
   CoA + O-Acetylcarnitine -> Acetyl-CoA + Carnitine  (cytoplasm)
   Genes: PAS_chr3_0761

331. homoserine O-trans-acetylase
   Acetyl-CoA + L-Homoserine -> CoA + O-Acetyl-L-homoserine  (cytoplasm)
   Genes: PAS_chr4_0865

332. O-acetylhomoserine (thiol)-lyase
   O-Acetyl-L-homoserine + Methanethiol -> H+ + L-Methionine + Acetate  (cytoplasm)
   Genes: PAS_chr4_0330

333. methionine adenosyltransferase
   H2O + ATP + L-Methionine -> Diphosphate + Phosphate + S-Adenosyl-L-methionine  (cytoplasm)
   Genes: PAS_chr3_0876

334. Ceramide C9 methylase (C16OH:2)
   S-Adenosyl-L-methionine + Ceramide-2' (Sphinganine:n-C16:2OH) -> H+ + S-Adenosyl-L-homocysteine + Ceramide-2' (Sphinganine:n-C16OH:2:9-CH3)  (cytoplasm)
   Genes: PAS_chr4_0465

335. S-Adenosyl-L-methionine:tRNA guanine N2-methyltransferase
   S-Adenosyl-L-homocysteine + tRNA containing N2-methylguanine -> S-Adenosyl-L-methionine + tRNA guanine  (cytoplasm)
   Genes: PAS_chr2-1_0090

336. Ceramide C9 methylase (C18OH:2)
   S-Adenosyl-L-methionine + Ceramide-2' (Sphinganine:n-C18:2OH) -> H+ + S-Adenosyl-L-homocysteine + Ceramide-2' (Sphinganine:n-C18OH:2:9-CH3)  (cytoplasm)
   Genes: PAS_chr4_0465

337. adenosylhomocysteinase
   H2O + S-Adenosyl-L-homocysteine -> Adenosine + L-Homocysteine  (cytoplasm)
   Genes: PAS_chr3_0890

338. adenosine kinase
   ATP + Adenosine -> H+ + ADP + AMP  (cytoplasm)
   Genes: PAS_chr2-2_0162

339. purine-nucleoside phosphorylase (Adenosine)
   Phosphate + Adenosine -> Adenine + alpha-D-Ribose 1-phosphate  (cytoplasm)
   Genes: PAS_chr1-1_0132

340. adenine phosphoribosyltransferase
   Adenine + 5-Phospho-alpha-D-ribose 1-diphosphate -> Diphosphate + AMP  (cytoplasm)
   Genes: PAS_chr3_1138

341. purine-nucleoside phosphorylase (Adenosine)
   Adenine + alpha-D-Ribose 1-phosphate -> Phosphate + Adenosine  (cytoplasm)
   Genes: PAS_chr1-1_0132

342. purine-nucleoside phosphorylase (Deoxyadenosine)
   Adenine + 2-Deoxy-D-ribose 1-phosphate -> Phosphate + Deoxyadenosine  (cytoplasm)
   Genes: PAS_chr1-1_0132

343. purine-nucleoside phosphorylase (Deoxyadenosine)
   Phosphate + Deoxyadenosine -> Adenine + 2-Deoxy-D-ribose 1-phosphate  (cytoplasm)
   Genes: PAS_chr1-1_0132

344. thymidine phosphorylase
   2-Deoxy-D-ribose 1-phosphate + Thymine -> Phosphate + Thymidine  (cytoplasm)
   Genes: PAS_chr1-1_0132

345. thymidine phosphorylase
   Phosphate + Thymidine -> 2-Deoxy-D-ribose 1-phosphate + Thymine  (cytoplasm)
   Genes: PAS_chr1-1_0132

346. deoxyuridine phosphorylase
   Uracil + 2-Deoxy-D-ribose 1-phosphate -> Phosphate + Deoxyuridine  (cytoplasm)
   Genes: PAS_chr1-1_0132

347. deoxyuridine phosphorylase
   Phosphate + Deoxyuridine -> Uracil + 2-Deoxy-D-ribose 1-phosphate  (cytoplasm)
   Genes: PAS_chr1-1_0132

348. purine-nucleoside phosphorylase (Deoxyguanosine)
   Guanine + 2-Deoxy-D-ribose 1-phosphate -> Phosphate + Deoxyguanosine  (cytoplasm)
   Genes: PAS_chr1-1_0132

349. purine-nucleoside phosphorylase (Deoxyguanosine)
   Phosphate + Deoxyguanosine -> Guanine + 2-Deoxy-D-ribose 1-phosphate  (cytoplasm)
   Genes: PAS_chr1-1_0132

350. purine-nucleoside phosphorylase (Deoxyinosine)
   Hypoxanthine + 2-Deoxy-D-ribose 1-phosphate -> Phosphate + Deoxyinosine  (cytoplasm)
   Genes: PAS_chr1-1_0132

351. purine-nucleoside phosphorylase (Deoxyinosine)
   Phosphate + Deoxyinosine -> Hypoxanthine + 2-Deoxy-D-ribose 1-phosphate  (cytoplasm)
   Genes: PAS_chr1-1_0132

352. hypoxanthine dehydrogenase
   H2O + NAD+ + Hypoxanthine -> H+ + NADH + Xanthine  (cytoplasm)
   Genes: PAS_chr2-2_0112

353. purine-nucleoside phosphorylase (Xanthosine)
   alpha-D-Ribose 1-phosphate + Xanthine -> Phosphate + Xanthosine  (cytoplasm)
   Genes: PAS_chr1-1_0132

354. purine-nucleoside phosphorylase (Xanthosine)
   Phosphate + Xanthosine -> alpha-D-Ribose 1-phosphate + Xanthine  (cytoplasm)
   Genes: PAS_chr1-1_0132

355. nucleotide phosphatase
   H+ + alpha-D-Ribose 1-phosphate + Nicotinate -> Phosphate + Nicotinate D-ribonucleoside  (cytoplasm)
   Genes: PAS_chr1-1_0132

356. NICRNS
   ATP + Nicotinate D-ribonucleoside -> H+ + ADP + Nicotinate D-ribonucleotide  (cytoplasm)
   Genes: PAS_chr4_0912

357. nicotinate-nucleotide adenylyltransferase
   H+ + ATP + Nicotinate D-ribonucleotide -> Diphosphate + Deamino-NAD+  (cytoplasm)
   Genes: PAS_chr1-4_0181

358. NAD synthase (nh3)
   Ammonium + ATP + Deamino-NAD+ -> Diphosphate + H+ + NAD+ + AMP  (cytoplasm)
   Genes: PAS_chr4_0233

359. nucleotide phosphatase
   Phosphate + Nicotinate D-ribonucleoside -> H+ + alpha-D-Ribose 1-phosphate + Nicotinate  (cytoplasm)
   Genes: PAS_chr1-1_0132

360. NAPRTase
   H+ + 5-Phospho-alpha-D-ribose 1-diphosphate + Nicotinate -> Diphosphate + Nicotinate D-ribonucleotide  (cytoplasm)
   Genes: PAS_chr2-1_0221

361. nicotinamidase, reversible
   Ammonium + Nicotinate -> H2O + Nicotinamide  (cytoplasm)
   Genes: PAS_chr3_0361

362. Nicotinamide N-methyltransferase
   Nicotinamide + S-Adenosyl-L-methionine -> S-Adenosyl-L-homocysteine + 1-Methylnicotinamide  (cytoplasm)
   Genes: PAS_chr3_1002

363. nicotinamidase, reversible
   H2O + Nicotinamide -> Ammonium + Nicotinate  (cytoplasm)
   Genes: PAS_chr3_0361

364. phosphopentomutase
   alpha-D-Ribose 1-phosphate -> alpha-D-Ribose 5-phosphate  (cytoplasm)
   Genes: PAS_chr1-4_0264

365. yUMP synthetase
   alpha-D-Ribose 5-phosphate + Uracil -> H2O + Pseudouridine 5'-phosphate  (cytoplasm)
   Genes: PAS_chr1-4_0212

366. yUMP synthetase
   H2O + Pseudouridine 5'-phosphate -> alpha-D-Ribose 5-phosphate + Uracil  (cytoplasm)
   Genes: PAS_chr1-4_0212

367. yUMP synthetase
   alpha-D-Ribose 5-phosphate + Uracil -> H2O + Pseudouridine 5'-phosphate  (cytoplasm)
   Genes: PAS_chr1-3_0271

368. yUMP synthetase
   H2O + Pseudouridine 5'-phosphate -> alpha-D-Ribose 5-phosphate + Uracil  (cytoplasm)
   Genes: PAS_chr1-3_0271

369. yUMP synthetase
   alpha-D-Ribose 5-phosphate + Uracil -> H2O + Pseudouridine 5'-phosphate  (cytoplasm)
   Genes: PAS_chr2-1_0067

370. yUMP synthetase
   H2O + Pseudouridine 5'-phosphate -> alpha-D-Ribose 5-phosphate + Uracil  (cytoplasm)
   Genes: PAS_chr2-1_0067

371. thiazole phosphate synthesis (ribose 5-phosphate), yeast-specifc
   H+ + alpha-D-Ribose 5-phosphate + Glycine + L-Cysteine + O-Acetyl-L-homoserine -> 3 H2O + CO2 + Ammonium + Pyruvate + Acetate + 4-Aminobutanoate + 4-Methyl-5-(2-phosphoethyl)-thiazole  (cytoplasm)
   Genes: PAS_chr3_0648

372. pyruvate decarboxylase (acetoin-forming)
   H+ + Pyruvate + Acetaldehyde -> CO2 + (R)-Acetoin  (cytoplasm)
   Genes: PAS_chr3_0188

373. (R,R)-butanediol dehydrogenase
   H+ + NADH + (R)-Acetoin -> NAD+ + BDOH  (cytoplasm)
   Genes: PAS_chr1-1_0490

374. (R,R)-butanediol dehydrogenase
   NAD+ + BDOH -> H+ + NADH + (R)-Acetoin  (cytoplasm)
   Genes: PAS_chr1-1_0490

375. Valine-pyruvate aminotransferase
   Pyruvate + L-Valine -> L-Alanine + 3-Methyl-2-oxobutanoate  (cytoplasm)
   Genes: PAS_chr1-4_0579

376. 3-Methyl-2-oxobutanoate decarboxylase
   H+ + 3-Methyl-2-oxobutanoate -> CO2 + 2-methylpropanal  (cytoplasm)
   Genes: PAS_chr3_0188

377. aldehyde dehydrogenase (isobutyl alcohol, NAD)
   H+ + NADH + 2-methylpropanal -> NAD+ + Isobutyl alcohol  (cytoplasm)
   Genes: PAS_chr2-1_0472

378. aldehyde dehydrogenase (isobutyl alcohol, NAD)
   H+ + NADH + 2-methylpropanal -> NAD+ + Isobutyl alcohol  (cytoplasm)
   Genes: PAS_chr3_1028

379. aldehyde dehydrogenase (isobutyl alcohol, NADP)
   H+ + NADPH + 2-methylpropanal -> NADP + Isobutyl alcohol  (cytoplasm)
   Genes: PAS_chr4_0576

380. Valine-pyruvate aminotransferase
   L-Alanine + 3-Methyl-2-oxobutanoate -> Pyruvate + L-Valine  (cytoplasm)
   Genes: PAS_chr1-4_0579

381. pyruvate carboxylase
   ATP + Pyruvate + Bicarbonate -> H+ + Phosphate + ADP + Oxaloacetate  (cytoplasm)
   Genes: PAS_chr2-2_0024

382. phosphoenolpyruvate carboxykinase
   ATP + Oxaloacetate -> CO2 + ADP + Phosphoenolpyruvate  (cytoplasm)
   Genes: PAS_FragB_0061

383. 3-deoxy-D-arabino-heptulosonate 7-phosphate synthetase
   H2O + Phosphoenolpyruvate + D-Erythrose 4-phosphate -> Phosphate + 2-Dehydro-3-deoxy-D-arabino-heptonate 7-phosphate  (cytoplasm)
   Genes: PAS_chr1-4_0218

384. 3-dehydroquinate synthase
   2-Dehydro-3-deoxy-D-arabino-heptonate 7-phosphate -> Phosphate + 3-Dehydroquinate  (cytoplasm)
   Genes: PAS_chr3_0506

385. 3-dehydroquinate dehydratase, irreversible
   3-Dehydroquinate -> H2O + 3-Dehydroshikimate  (cytoplasm)
   Genes: PAS_chr3_0506

386. shikimate dehydrogenase
   H+ + NADPH + 3-Dehydroshikimate -> NADP + Shikimate  (cytoplasm)
   Genes: PAS_chr3_0506

387. shikimate kinase
   ATP + Shikimate -> H+ + ADP + Shikimate 5-phosphate  (cytoplasm)
   Genes: PAS_chr3_0506

388. 3-phosphoshikimate 1-carboxyvinyltransferase, irreversible
   Phosphoenolpyruvate + Shikimate 5-phosphate -> Phosphate + 5-O-(1-Carboxyvinyl)-3-phosphoshikimate  (cytoplasm)
   Genes: PAS_chr3_0506

389. chorismate synthase
   5-O-(1-Carboxyvinyl)-3-phosphoshikimate -> Phosphate + chorismate  (cytoplasm)
   Genes: PAS_chr2-1_0637

390. 4-amino-4-deoxychorismate synthase
   L-Glutamine + chorismate -> L-Glutamate + 4-amino-4-deoxychorismate  (cytoplasm)
   Genes: PAS_chr2-2_0075

391. 4-aminobenzoate synthase
   4-amino-4-deoxychorismate -> H+ + Pyruvate + 4-Aminobenzoate  (cytoplasm)
   Genes: PAS_chr4_0940

392. dihydropteroate synthase
   2-Amino-4-hydroxy-6-hydroxymethyl-7,8-dihydropteridine + 4-Aminobenzoate -> H2O + Dihydropteroate  (cytoplasm)
   Genes: PAS_chr2-2_0302

393. dihydropteroate synthase
   4-Aminobenzoate + 2-Amino-4-hydroxy-6-hydroxymethyl-7,8-dihydropteridine diphosphate -> Diphosphate + Dihydropteroate  (cytoplasm)
   Genes: PAS_chr2-2_0302

394. pyruvate decarboxylase
   H+ + Pyruvate -> CO2 + Acetaldehyde  (cytoplasm)
   Genes: PAS_chr3_0188

395. aldehyde dehydrogenase (acetaldehyde, NADP)
   H2O + NADP + Acetaldehyde -> 2 H+ + NADPH + Acetate  (cytoplasm)
   Genes: PAS_chr2-1_0506

396. aldehyde dehydrogenase (acetaldehyde, NADP)
   H2O + NADP + Acetaldehyde -> 2 H+ + NADPH + Acetate  (cytoplasm)
   Genes: PAS_chr3_0987

397. aldehyde dehydrogenase (acetaldehyde, NADP)
   H2O + NADP + Acetaldehyde -> 2 H+ + NADPH + Acetate  (cytoplasm)
   Genes: PAS_chr4_0043

398. aldehyde dehydrogenase (acetaldehyde, NADP)
   H2O + NADP + Acetaldehyde -> 2 H+ + NADPH + Acetate  (cytoplasm)
   Genes: PAS_chr4_0470

399. Acetaldehyde condensation
   2 Acetaldehyde -> (R)-Acetoin  (cytoplasm)
   Genes: PAS_chr3_0188

400. aldehyde dehydrogenase (acetaldehyde, NAD)
   H2O + NAD+ + Acetaldehyde -> 2 H+ + NADH + Acetate  (cytoplasm)
   Genes: PAS_chr2-1_0453

401. alcohol dehydrogenase (ethanol)
   H+ + NADH + Acetaldehyde -> NAD+ + Ethanol  (cytoplasm)
   Genes: PAS_chr3_0006

402. alcohol dehydrogenase (ethanol)
   NAD+ + Ethanol -> H+ + NADH + Acetaldehyde  (cytoplasm)
   Genes: PAS_chr3_0006

403. alcohol dehydrogenase (ethanol)
   H+ + NADH + Acetaldehyde -> NAD+ + Ethanol  (cytoplasm)
   Genes: PAS_chr1-1_0357

404. alcohol dehydrogenase (ethanol)
   NAD+ + Ethanol -> H+ + NADH + Acetaldehyde  (cytoplasm)
   Genes: PAS_chr1-1_0357

405. alcohol dehydrogenase (ethanol)
   H+ + NADH + Acetaldehyde -> NAD+ + Ethanol  (cytoplasm)
   Genes: PAS_chr4_0576

406. alcohol dehydrogenase (ethanol)
   NAD+ + Ethanol -> H+ + NADH + Acetaldehyde  (cytoplasm)
   Genes: PAS_chr4_0576

407. pyruvate decarboxylase
   H+ + Pyruvate -> CO2 + Acetaldehyde  (cytoplasm)
   Genes: PAS_chr1-1_0394

408. isoleucine transaminase
   L-Glutamate + (S)-3-Methyl-2-oxopentanoate -> 2-Oxoglutarate + L-Isoleucine  (cytoplasm)
   Genes: PAS_chr4_0248

409. glutamate synthase (NADPH)
   H+ + 2-Oxoglutarate + L-Glutamine + NADPH -> 2 L-Glutamate + NADP  (cytoplasm)
   Genes: PAS_chr3_1024

410. leucine transaminase
   L-Glutamate + 4-Methyl-2-oxopentanoate -> 2-Oxoglutarate + L-Leucine  (cytoplasm)
   Genes: PAS_chr4_0248

411. L-Kynurenine:2-oxoglutarate aminotransferase
   2-Oxoglutarate + L-Kynurenine -> L-Glutamate + 4-(2-Aminophenyl)-2,4-dioxobutanoate  (cytoplasm)
   Genes: PAS_chr3_1132

412. phenylalanine transaminase
   L-Glutamate + Phenylpyruvate -> 2-Oxoglutarate + L-Phenylalanine  (cytoplasm)
   Genes: PAS_chr1-4_0608

413. flavanone,2-oxoglutarate:oxygen oxidoreductase (3-hydroxylating)
   2-Oxoglutarate + Oxygen + 4',5,7-trihydroxyflavan-4-one -> CO2 + Succinate + Dihydrokaempferol  (cytoplasm)
   Genes: PAS_chr3_0366

414. cis-3,4-leucopelargonidin:NADP+ 4-oxidoreductase
   H+ + NADPH + Dihydrokaempferol -> NADP + cis-3,4-Leucopelargonidin  (cytoplasm)
   Genes: PAS_chr3_0014

415. cis-3,4-leucopelargonidin:NADP+ 4-oxidoreductase
   H+ + NADPH + Dihydrokaempferol -> NADP + cis-3,4-Leucopelargonidin  (cytoplasm)
   Genes: PAS_chr3_0446

416. cis-3,4-leucopelargonidin:NADP+ 4-oxidoreductase
   H+ + NADPH + Dihydrokaempferol -> NADP + cis-3,4-Leucopelargonidin  (cytoplasm)
   Genes: PAS_chr3_0447

417. cis-3,4-leucopelargonidin:NADP+ 4-oxidoreductase
   H+ + NADPH + Dihydrokaempferol -> NADP + cis-3,4-Leucopelargonidin  (cytoplasm)
   Genes: PAS_chr3_0448

418. cis-3,4-leucopelargonidin:NADP+ 4-oxidoreductase
   H+ + NADPH + Dihydrokaempferol -> NADP + cis-3,4-Leucopelargonidin  (cytoplasm)
   Genes: PAS_chr3_0449

419. cis-3,4-leucopelargonidin:NADP+ 4-oxidoreductase
   H+ + NADPH + Dihydrokaempferol -> NADP + cis-3,4-Leucopelargonidin  (cytoplasm)
   Genes: PAS_chr4_0336

420. 2-aminoadipate transaminase
   2-Oxoglutarate + L-2-Aminoadipate -> L-Glutamate + 2-Oxoadipate  (cytoplasm)
   Genes: PAS_chr1-4_0608

421. 2-oxoadipate dehydrogenase complex
   NAD+ + CoA + 2-Oxoadipate -> CO2 + NADH + Glutaryl-CoA  (cytoplasm)
   Genes: PAS_chr2-1_0089

422. 2-oxoadipate dehydrogenase complex
   NAD+ + CoA + 2-Oxoadipate -> CO2 + NADH + Glutaryl-CoA  (cytoplasm)
   Genes: PAS_chr1-3_0094

423. phenylalanine transaminase
   L-Glutamate + Phenylpyruvate -> 2-Oxoglutarate + L-Phenylalanine  (cytoplasm)
   Genes: PAS_chr4_0147

424. L-alanine transaminase
   2-Oxoglutarate + L-Alanine -> L-Glutamate + Pyruvate  (cytoplasm)
   Genes: PAS_chr3_0482

425. phosphoserine transaminase
   L-Glutamate + 3-Phosphohydroxypyruvate -> 2-Oxoglutarate + O-Phospho-L-serine  (cytoplasm)
   Genes: PAS_chr3_0566

426. aspartate transaminase
   2-Oxoglutarate + L-Aspartate -> L-Glutamate + Oxaloacetate  (cytoplasm)
   Genes: PAS_chr4_0974

427. Tetrahydrofolate:L-glutamate gamma-ligase (ADP-forming)
   L-Glutamate + ATP + Tetrahydrofolate -> H+ + Phosphate + ADP + Tetrahydrofolyl-[Glu](2)  (cytoplasm)
   Genes: PAS_chr1-4_0009

428. Tetrahydrofolate:L-glutamate gamma-ligase (ADP-forming)
   H+ + Phosphate + ADP + Tetrahydrofolyl-[Glu](2) -> L-Glutamate + ATP + Tetrahydrofolate  (cytoplasm)
   Genes: PAS_chr1-4_0009

429. Tetrahydrofolate:L-glutamate gamma-ligase (ADP-forming)
   L-Glutamate + ATP + Tetrahydrofolate -> H+ + Phosphate + ADP + Tetrahydrofolyl-[Glu](2)  (cytoplasm)
   Genes: PAS_chr4_0196

430. Tetrahydrofolate:L-glutamate gamma-ligase (ADP-forming)
   H+ + Phosphate + ADP + Tetrahydrofolyl-[Glu](2) -> L-Glutamate + ATP + Tetrahydrofolate  (cytoplasm)
   Genes: PAS_chr4_0196

431. tyrosine transaminase, irreversible
   L-Glutamate + 3-(4-Hydroxyphenyl)pyruvate -> 2-Oxoglutarate + L-Tyrosine  (cytoplasm)
   Genes: PAS_chr4_0147

432. L-erythro-4-Hydroxyglutamate:2-oxoglutarate aminotransferase
   2-Oxoglutarate + L-erythro-4-Hydroxyglutamate -> L-Glutamate + 4-Hydroxy-2-oxoglutarate  (cytoplasm)
   Genes: PAS_chr4_0645

433. tyrosine transaminase, irreversible
   L-Glutamate + 3-(4-Hydroxyphenyl)pyruvate -> 2-Oxoglutarate + L-Tyrosine  (cytoplasm)
   Genes: PAS_chr4_0974

434. L-erythro-4-Hydroxyglutamate:2-oxoglutarate aminotransferase
   2-Oxoglutarate + L-erythro-4-Hydroxyglutamate -> L-Glutamate + 4-Hydroxy-2-oxoglutarate  (cytoplasm)
   Genes: PAS_chr4_0974

435. 2-keto-4-methylthiobutyrate transamination
   L-Glutamate + 2-keto-4-methylthiobutyrate -> 2-Oxoglutarate + L-Methionine  (cytoplasm)
   Genes: PAS_chr4_0147

436. glutamate dehydrogenase (NADP)
   H+ + Ammonium + 2-Oxoglutarate + NADPH -> H2O + L-Glutamate + NADP  (cytoplasm)
   Genes: PAS_chr1-1_0107

437. valine transaminase
   L-Glutamate + 3-Methyl-2-oxobutanoate -> 2-Oxoglutarate + L-Valine  (cytoplasm)
   Genes: PAS_chr4_0248

438. glutamate synthase (NADH2)
   H+ + 2-Oxoglutarate + L-Glutamine + NADH -> 2 L-Glutamate + NAD+  (cytoplasm)
   Genes: PAS_chr3_1024

439. translate_dummyER
   80.3 L-Glutamine + 80.3 L-Glutamate + 6.8 L-Methionine + 56 L-Serine + 93.2 L-Alanine + 38.9 L-Aspartate + 61.8 Glycine + 38.9 L-Asparagine + 60.9 L-Arginine + 11.4 Ornithine + 12.4 L-Tryptophan + 27.5 L-Phenylalanine + 56.3 L-Lysine + 18.9 L-Tyrosine + 51.5 L-Threonine + 1.3 L-Cysteine + 61.6 L-Leucine + 16.2 L-Histidine + 50.7 L-Valine + 33.1 L-Proline + 38.7 L-Isoleucine -> dummyER_peptide  (cytoplasm)

440. dummyER_Post_translation_PSTA_sec_RAC_complex
   dummyER_peptide -> dummyER_translocate_1  (cytoplasm)

441. dummyER_Post_translation_PSTA_sec_Ssa1_Ydj1_Snl1_complex
   H2O + ATP + dummyER_translocate_1 -> H+ + Phosphate + ADP + dummyER_translocate_2  (cytoplasm)

442. dummyER_Post_translation_PSTA_sec_SEC61SEC63C_complex
   dummyER_translocate_2 -> dummyER_translocate_3  (cytoplasm)

443. translate_dummy
   80.3 L-Glutamine + 80.3 L-Glutamate + 6.8 L-Methionine + 56 L-Serine + 93.2 L-Alanine + 38.9 L-Aspartate + 61.8 Glycine + 38.9 L-Asparagine + 60.9 L-Arginine + 11.4 Ornithine + 12.4 L-Tryptophan + 27.5 L-Phenylalanine + 56.3 L-Lysine + 18.9 L-Tyrosine + 51.5 L-Threonine + 1.3 L-Cysteine + 61.6 L-Leucine + 16.2 L-Histidine + 50.7 L-Valine + 33.1 L-Proline + 38.7 L-Isoleucine -> dummy  (cytoplasm)

444. isoleucine transaminase
   2-Oxoglutarate + L-Isoleucine -> L-Glutamate + (S)-3-Methyl-2-oxopentanoate  (cytoplasm)
   Genes: PAS_chr4_0248

445. 3-Methyl-2-oxopentanoate decarboxylase
   H+ + (S)-3-Methyl-2-oxopentanoate -> CO2 + 2-Methylbutanal  (cytoplasm)
   Genes: PAS_chr1-1_0360

446. aldehyde dehydrogenase (2-methylbutanol, NAD)
   H+ + NADH + 2-Methylbutanal -> NAD+ + 2-methyl-1-butanol  (cytoplasm)
   Genes: PAS_chr2-1_0472

447. aldehyde dehydrogenase (2-methylbutanol, NAD)
   H+ + NADH + 2-Methylbutanal -> NAD+ + 2-methyl-1-butanol  (cytoplasm)
   Genes: PAS_chr3_1028

448. aldehyde dehydrogenase (2-methylbutanol, NADP)
   H+ + NADPH + 2-Methylbutanal -> NADP + 2-methyl-1-butanol  (cytoplasm)
   Genes: PAS_chr1-1_0360

449. aldehyde dehydrogenase (2-methylbutanol, NADP)
   H+ + NADPH + 2-Methylbutanal -> NADP + 2-methyl-1-butanol  (cytoplasm)
   Genes: PAS_chr4_0576

450. leucine transaminase
   2-Oxoglutarate + L-Leucine -> L-Glutamate + 4-Methyl-2-oxopentanoate  (cytoplasm)
   Genes: PAS_chr4_0248

451. 4-Methyl-2-oxopentanoate decarboxylase
   H+ + 4-Methyl-2-oxopentanoate -> CO2 + 3-Methylbutanal  (cytoplasm)
   Genes: PAS_chr3_0188

452. aldehyde dehydrogenase (isoamyl alcohol, NAD)
   H+ + NADH + 3-Methylbutanal -> NAD+ + Isoamyl alcohol  (cytoplasm)
   Genes: PAS_chr2-1_0472

453. aldehyde dehydrogenase (isoamyl alcohol, NAD)
   H+ + NADH + 3-Methylbutanal -> NAD+ + Isoamyl alcohol  (cytoplasm)
   Genes: PAS_chr3_1028

454. aldehyde dehydrogenase (isoamyl alcohol, NADP)
   H+ + NADPH + 3-Methylbutanal -> NADP + Isoamyl alcohol  (cytoplasm)
   Genes: PAS_chr4_0576

455. 4-Methyl-2-oxopentanoate decarboxylase
   H+ + 4-Methyl-2-oxopentanoate -> CO2 + 3-Methylbutanal  (cytoplasm)
   Genes: PAS_chr3_0095